Fatty acid oxidation in Enterococcus faecalis S613
Subsystem of AGORA2 Enterococcus faecalis S613, a genome-scale metabolic model of Enterococcus faecalis S613, version 2.01. It holds 5 reactions and 10 genes.

- Water + O-Acylcarnitine ⇌ R total + L-Carnitine + proton in the cytosol. O-Acylcarnitine acylhydrolase, encoded by HMPREF9376_RS11730 or WP_002367897.1.
- Acetyl-CoA + ATP + Bicarbonate → ADP + proton + Malonyl-CoA + hydrogenphosphate in the cytosol. Acetyl Coenzyme A Carboxylase (EC 6.4.1.2), encoded by HMPREF9376_RS11145. Rhea 11311; KEGG R00742; MetaNetX MNXR95219.
- acyl carrier protein + Malonyl-CoA ⇌ Coenzyme A + Malonyl-[acyl-carrier protein] in the cytosol. Malonyl Coenzyme A-Acp Transacylase (EC 2.3.1.85), encoded by WP_002356280.1 or HMPREF9376_RS06430. MetaNetX MNXR35619.
- acyl carrier protein + Acetyl-CoA ⇌ Acetyl-ACP + Coenzyme A in the cytosol. Acetyl Coenzyme A Acp Transacylase (EC 2.3.1.38), encoded by HMPREF9376_RS06415 and (HMPREF9376_RS06440 or HMPREF9376_RS12315). MetaNetX MNXR35617.
- O2 + Palmitoyl-CoA (n-C16:0CoA) + All-trans-Retinol → Retinyl Palmitate + Coenzyme A + Water in the cytosol. Palmitoyl-CoA:retinol O-acyltransferase, encoded by HMPREF9376_RS13765 or WP_002355836.1.

Genes: HMPREF9376_RS11730, WP_002367897.1, HMPREF9376_RS11145, HMPREF9376_RS06415, HMPREF9376_RS06440, HMPREF9376_RS12315, WP_002356280.1, HMPREF9376_RS06430, HMPREF9376_RS13765, WP_002355836.1